Nucleotide salvage pathway in Lactobacillus reuteri MM2-3
Subsystem of AGORA 1.03 Lactobacillus reuteri MM2-3, a genome-scale metabolic model of Lactobacillus reuteri MM2-3. It holds 3 reactions and 3 genes.

reaction | equation | compartment | EC | gene rule | PMID
Guanine Phosphoribosyltransferase | Guanine + 5-Phospho-alpha-D-ribose 1-diphosphate -> GMP + Diphosphate | cytosol | 2.4.2.22, 2.4.2.7, 2.4.2.8 | 585517.3.peg.1649 or 585517.3.peg.385 | -
Hypoxanthine Phosphoribosyltransferase (Hypoxanthine) | Hypoxanthine + 5-Phospho-alpha-D-ribose 1-diphosphate -> IMP + Diphosphate | cytosol | 2.4.2.8 | 585517.3.peg.1649 or 585517.3.peg.385 | -
uracil phosphoribosyltransferase | 5-Phospho-alpha-D-ribose 1-diphosphate + uracil -> Diphosphate + UMP | cytosol | 2.4.2.9 | 585517.3.peg.477 | -